Pentose phosphate pathway in an organism or community that the file does not name
Subsystem of bin_6.draft (msysbio/microbetag), a genome-scale metabolic model of an organism or community that the file does not name. It holds 21 reactions and 39 genes.
The model file names no subsystems; reactions are grouped by the subsystem or pathway that their identifiers have in BiGG, VMH, KEGG or MetaCyc, so a group may be only a fragment of its pathway.

1. ATP:D-ribose 5-phosphotransferase, EC 2.7.1.15
   ATP + D-Ribose → ADP + H+ + ribose-5-phosphate  (cytosol)
   Genes: bin_6.peg.3099 or bin_6.peg.4924 or bin_6.peg.3929 or bin_6.peg.5197

2. D-ribose-5-phosphate aldose-ketose-isomerase, EC 5.3.1.6
   ribose-5-phosphate ⇌ D-Ribulose5-phosphate  (cytosol)
   Genes: bin_6.peg.1067 or bin_6.peg.4058

3. D-Ribulose-5-phosphate 3-epimerase, EC 5.1.3.1
   D-Ribulose5-phosphate ⇌ D-Xylulose5-phosphate  (cytosol)
   Genes: bin_6.peg.653

4. Sedoheptulose-7-phosphate:D-glyceraldehyde-3-phosphate glycolaldehyde transferase, EC 2.2.1.1
   Glyceraldehyde3-phosphate + Sedoheptulose7-phosphate ⇌ ribose-5-phosphate + D-Xylulose5-phosphate  (cytosol)
   Genes: bin_6.peg.1830 or bin_6.peg.5039 or bin_6.peg.4861 or bin_6.peg.4862 or bin_6.peg.5040

5. ATP:D-ribose-5-phosphate diphosphotransferase, EC 2.7.6.1
   ATP + ribose-5-phosphate ⇌ AMP + H+ + PRPP  (cytosol)
   Genes: bin_6.peg.1200 or bin_6.peg.2616

6. D-Ribose 1,5-phosphomutase, EC 5.4.2.2, 5.4.2.7
   Ribose 1-phosphate ⇌ ribose-5-phosphate  (cytosol)
   Genes: bin_6.peg.3451

7. ATP:(R)-glycerate 2-phosphotransferase, EC 2.7.1.-, 2.7.1.165, 2.7.1.31
   ATP + Glycerate → ADP + H+ + 2-Phospho-D-glycerate  (cytosol)
   Genes: bin_6.peg.3542

8. ATP:ribose-1,5-bisphosphate phosphotransferase, EC 2.7.4.23
   ATP + Ribose 1,5-bisphosphate → ADP + H+ + PRPP  (cytosol)
   Genes: bin_6.peg.3547

9. 6-Phospho-D-glucono-1,5-lactone lactonohydrolase, EC 3.1.1.31
   H2O + 6-phospho-D-glucono-1-5-lactone → H+ + 6-Phospho-D-gluconate  (cytosol)
   Genes: bin_6.peg.3486

10. 6-Phospho-D-gluconate hydro-lyase(2-dehydro-3-deoxy-6-phospho-D-gluconate-forming), EC 4.2.1.12
   6-Phospho-D-gluconate → H2O + 2-Keto-3-deoxy-6-phosphogluconate  (cytosol)
   Genes: bin_6.peg.3485

11. 2-dehydro-3-deoxy-D-gluconate-6-phosphate D-glyceraldehyde-3-phosphate-lyase, EC 4.1.2.-, 4.1.2.14
   2-Keto-3-deoxy-6-phosphogluconate ⇌ Pyruvate + Glyceraldehyde3-phosphate  (cytosol)
   Genes: bin_6.peg.1710

12. sedoheptulose-7-phosphate:D-glyceraldehyde-3-phosphate glyceronetransferase, EC 2.2.1.2
   Glyceraldehyde3-phosphate + Sedoheptulose7-phosphate ⇌ D-fructose-6-phosphate + D-Erythrose4-phosphate  (cytosol)
   Genes: bin_6.peg.4373 or bin_6.peg.3239

13. 2-deoxy-D-ribose-5-phosphate acetaldehyde-lyase (D-glyceraldehyde-3-phosphate-forming), EC 4.1.2.4
   deoxyribose-5-phosphate ⇌ Acetaldehyde + Glyceraldehyde3-phosphate  (cytosol)
   Genes: bin_6.peg.3462

14. 6-Phospho-D-gluconate:NADP+ 2-oxidoreductase (decarboxylating), EC 1.1.1.351, 1.1.1.44
   NADP + 6-Phospho-D-gluconate → NADPH + CO2 + D-Ribulose5-phosphate  (cytosol)
   Genes: bin_6.peg.579 or bin_6.peg.3011

15. 6-Phospho-D-gluconate hydro-lyase(2-dehydro-3-deoxy-6-phospho-D-gluconate-forming), EC 4.2.1.12
   6-Phospho-D-gluconate → H2O + 2-Dehydro-3-deoxy-D-galactonate 6-phosphate  (cytosol)
   Genes: bin_6.peg.3485

16. 2-Deoxy-D-ribose 1-phosphate 1,5-phosphomutase, EC 5.4.2.7
   deoxyribose-1-phosphate ⇌ deoxyribose-5-phosphate  (cytosol)
   Genes: bin_6.peg.3451

17. Deoxyribokinase, EC 2.7.1.15
   ADP + H+ + deoxyribose-5-phosphate ⇌ ATP + Thyminose  (cytosol)
   Genes: bin_6.peg.3099 or bin_6.peg.4924 or bin_6.peg.3929 or bin_6.peg.5197

18. D-Glucono-1,5-lactone lactonohydrolase, EC 3.1.1.17
   H2O + Gluconolactone → H+ + GLCN  (cytosol)
   Genes: bin_6.peg.1415 or bin_6.peg.1680 or bin_6.peg.2143 or bin_6.peg.4873

19. D-gluconate hydro-lyase (2-dehydro-3-deoxy-D-gluconate-forming), EC 4.2.1.140, 4.2.1.39
   GLCN → H2O + 2-keto-3-deoxygluconate  (cytosol)
   Genes: bin_6.peg.889 or bin_6.peg.4891 or bin_6.peg.5025 or bin_6.peg.3623 or bin_6.peg.5019 or bin_6.peg.5482 or bin_6.peg.1413 or bin_6.peg.4864

20. ATP:2-dehydro-3-deoxy-D-gluconate 6-phosphotransferase, EC 2.7.1.178, 2.7.1.45
   ATP + 2-keto-3-deoxygluconate → ADP + H+ + 2-Keto-3-deoxy-6-phosphogluconate  (cytosol)
   Genes: bin_6.peg.4784

21. ATP:D-Gluconate 6-phosphotransferase, EC 2.7.1.12
   ATP + GLCN → ADP + H+ + 6-Phospho-D-gluconate  (cytosol)
   Genes: bin_6.peg.581